Degradation of aromatic compounds - Providencia rustigianii
KEGG pathway prj01220
Organism: Providencia rustigianii (Prokaryotes > Bacteria > Enterobacteria > Providencia)
Genes are placed on KEGG's reference pathway by orthology. The organism may not use every step.
Class: Pathway map

Microorganisms are known to be capable of degrading diverse chemical substances including man-made chemicals in the environment that are mostly aromatic compounds. This diagram illustrates combination patterns of reaction modules for biodegradation of aromatic compounds, consisting of three main types of ring dihydroxylation modules, followed by meta- or ortho-cleavage modules, together with an optional preprocessing module for converting methyl group to carboxyl group on the aromatic ring.

Homoprotocatechuate degradation, homoprotocatechuate => 2-oxohept-3-enedioate (module M00533, complete in this genome)
(1) 3,4-Dihydroxyphenylacetate => 2-Hydroxy-5-carboxymethylmuconate semialdehyde. 3,4-Dihydroxyphenylacetate + Oxygen <=> 2-Hydroxy-5-carboxymethylmuconate semialdehyde (R03303, EC 1.13.11.15). Catalysed by 3,4-dihydroxyphenylacetate 2,3-dioxygenase: hpcB (NCTC6933_00881).
(2) 2-Hydroxy-5-carboxymethylmuconate semialdehyde => 5-Carboxymethyl-2-hydroxymuconate. 2-Hydroxy-5-carboxymethylmuconate semialdehyde + NAD+ + H2O <=> 5-Carboxymethyl-2-hydroxymuconate + NADH + H+ (R04418, EC 1.2.1.60). Catalysed by 5-carboxymethyl-2-hydroxymuconic-semialdehyde dehydrogenase: betB_1 (NCTC6933_00883).
(3) 5-Carboxymethyl-2-hydroxymuconate <=> 5-Carboxy-2-oxohept-3-enedioate (R04379, EC 5.3.3.10). Catalysed by 5-carboxymethyl-2-hydroxymuconate isomerase: hpcD (NCTC6933_00880).
(4) 5-Carboxy-2-oxohept-3-enedioate => 2-Hydroxyhepta-2,4-dienedioate. 5-Carboxy-2-oxohept-3-enedioate <=> 2-Hydroxyhepta-2,4-dienedioate + CO2 (R04380, EC 4.1.1.68). Catalysed by 5-oxopent-3-ene-1,2,5-tricarboxylate decarboxylase / 2-hydroxyhepta-2,4-diene-1,7-dioate isomerase: hpcE_1 (NCTC6933_00884), hpcE_2 (NCTC6933_00885).
(5) 2-Hydroxyhepta-2,4-dienedioate => 2-Oxohept-3-enedioate. 2-Oxohept-3-enedioate <=> 2-Hydroxyhepta-2,4-dienedioate (R04134, EC 5.3.3.-). Catalysed by 5-oxopent-3-ene-1,2,5-tricarboxylate decarboxylase / 2-hydroxyhepta-2,4-diene-1,7-dioate isomerase: hpcE_1, hpcE_2.

Further reactions
Acetaldehyde => Acetyl-CoA. Acetaldehyde + CoA + NAD+ <=> Acetyl-CoA + NADH + H+ (R00228, EC 1.2.1.10). Catalysed by acetaldehyde dehydrogenase / alcohol dehydrogenase: adhE_1 (NCTC6933_02023).
Phenol => 4-Hydroxybenzoate. 4-Hydroxybenzoate <=> Phenol + CO2 (R01238, EC 4.1.1.61). Catalysed by flavin prenyltransferase: pad1 (NCTC6933_02358).
4-Hydroxyphenylacetate => 3,4-Dihydroxyphenylacetate. 4-Hydroxyphenylacetate + Oxygen + NADH + H+ <=> 3,4-Dihydroxyphenylacetate + NAD+ + H2O (R02698, EC 1.14.14.9). Catalysed by 4-hydroxyphenylacetate 3-monooxygenase: hpaB (NCTC6933_00873); flavin reductase (NADH): hpaC (NCTC6933_00872).
1-Hydroxymethylnaphthalene => 1-Naphthaldehyde. 1-Hydroxymethylnaphthalene + NAD+ <=> 1-Naphthaldehyde + NADH + H+ (R06917, EC 1.1.1.1). Catalysed by S-(hydroxymethyl)glutathione dehydrogenase / alcohol dehydrogenase: frmA_2 (NCTC6933_00211); acetaldehyde dehydrogenase / alcohol dehydrogenase: adhE_1.
(2-Naphthyl)methanol => 2-Naphthaldehyde. (2-Naphthyl)methanol + NAD+ <=> 2-Naphthaldehyde + NADH + H+ (R06927, EC 1.1.1.1). Catalysed by S-(hydroxymethyl)glutathione dehydrogenase / alcohol dehydrogenase: frmA_2; acetaldehyde dehydrogenase / alcohol dehydrogenase: adhE_1.

Modules complete in this genome
Homoprotocatechuate degradation, homoprotocatechuate => 2-oxohept-3-enedioate (M00533)
